Lahtvee2016 - Automatically generated model for S. cerevisiae - temp33_2 (BioModels MODEL1511100023), a genome-scale metabolic model of Saccharomyces cerevisiae: subsystems with one or two reactions

1. glucan 1,4-alpha-glucosidase
   H2O + glycogen -> alpha-D-glucose  (cytosol)
Subsystem: Alternate Carbon Metabolism

1. (DL)-glycerol-3-phosphatase 2, EC 3.1.3.-
   sn-glycerol 3-phosphate + H2O -> glycerol + phosphate  (cytosol)
Subsystem: Aminosugars metabolism

1. N-acteylglutamate synthase, mitochondrial
   acetyl-CoA + L-glutamate <-> CoA + N-acetyl-L-glutamate  (mitochondria)
Subsystem: Arginine and Proline Metabolism

1. L-asparaginase 1, EC 3.5.1.1
   L-asparagine + H2O -> L-aspartate + NH3  (cytosol)
Subsystem: Asparagine metabolism

1. Glucose-6-phosphate 1-dehydrogenase, EC 1.1.1.49
   NADP(+) + alpha-D-glucose 6-phosphate <-> NADPH + 6-O-phosphono-D-glucono-1,5-lactone  (cytosol)
Subsystem: BI

1. oxoglutarate dehydrogenase (lipoamide)
   2-oxoglutarate + lipoamide <-> S-succinyldihydrolipoamide + CO2  (mitochondria)
2. oxoglutarate dehydrogenase (dihydrolipoamide S-succinyltransferase)
   S-succinyldihydrolipoamide + CoA <-> succinyl-CoA + dihydrolipoamide  (mitochondria)
Subsystem: Citric Acid Cycle

1. alpha-glucosidase, EC 3.2.1.20
   maltose + H2O -> 2 alpha-D-glucose  (cytosol)
2. UTP--glucose-1-phosphate uridylyltransferase, EC 2.7.7.9
   D-glucose 1-phosphate + UTP <-> UDP-glucose + diphosphate  (cytosol)
Subsystem: Galactose metabolism

1. Glutathione reductase, EC 1.8.1.7
   oxidized glutathione + NADPH -> 2 glutathione + NADP(+)  (cytosol)
2. Glutathione peroxidase 1, EC 1.11.1.9
   2 glutathione + hydrogen peroxide <-> oxidized glutathione + 2 H2O  (cytosol)
Subsystem: Glutathione metabolism

1. Glycerol dehydrogenase (NADP-dependent)
   NADP(+) + glycerol -> NADPH + glycerone  (cytosol)
Subsystem: Glycerolipid Metabolism

1. Glycogen [starch] synthase isoform 1, EC 2.4.1.11
   UDP-glucose -> UDP + glycogen  (cytosol)
2. 1,4-alpha-glucan-branching enzyme, EC 2.4.1.18
   phosphate + glycogen -> D-glucose 1-phosphate  (cytosol)
Subsystem: Glycogen metabolism

1. Dolichol-phosphate mannosyltransferase, EC 2.4.1.83
   GDP-mannose + dolichyl phosphate -> GDP + dolichyl phosphate D-mannose  (cytosol)
2. Dolichyl-phosphate-mannose--protein mannosyltransferase 1, EC 2.4.1.109
   dolichyl phosphate D-mannose -> dolichyl phosphate + mannan  (cytosol)
Subsystem: Glycoprotein metabolism

1. Invertase 2, EC 3.2.1.26
   sucrose [extracellular] + H2O [cytosol] -> alpha-D-glucose [extracellular] + D-fructose [extracellular]
2. Xylulose kinase, EC 2.7.1.17
   ATP + D-xylulose -> ADP + D-xylulose 5-phosphate  (cytosol)
Subsystem: Metabolism of other sugars

1. Formate dehydrogenase 1, EC 1.2.1.2
   NAD(+) + formate -> NADH + CO2  (cytosol)
Subsystem: Methane metabolism

1. metb1
   L-cysteine + O-acetyl-L-homoserine <-> acetate + L-cystathionine  (cytosol)
Subsystem: Methionine Metabolism

1. Malonyl CoA-acyl carrier protein transacylase, mitochondrial, EC 2.3.1.39
   malonyl-CoA + acyl-carrier protein <-> CoA + malonyl-[acp]  (mitochondria)
Subsystem: Mitochondrial type II fatty acid synthase

1. NADH kinase POS5, mitochondrial, EC 2.7.1.86
   ATP + NAD(+) -> ADP + NADP(+)  (mitochondria)
2. NADP phosphatase, EC 3.1.2.-
   NADP(+) + H2O -> NAD(+) + phosphate  (mitochondria)
Subsystem: Nicotinic acid synthesis from TRP

1. glutathione peridoxase
   2 reduced glutathione + hydrogen peroxide -> oxidized glutathione + 2 H2O  (cytosol)
Subsystem: Other Amino Acid Metabolism

1. 5-diphosphoinositol-1,2,3,4,6-pentakisphosphate synthase
   ATP + myo-inositol hexakisphosphate -> ADP + 5-diphosphoinositol pentakisphosphate  (cytosol)
2. 5-diphosphoinositol-1,2,3,4,6-pentakisphosphate diphosphohydrolase
   5-diphosphoinositol pentakisphosphate + H2O -> myo-inositol hexakisphosphate + phosphate  (cytosol)
Subsystem: Phospholipid Metabolism

1. Ap4A hydrolase
   P1,P4-bis(5'-adenosyl) tetraphosphate + H2O <-> 2 ADP  (cytosol)
Subsystem: Purine and Pyrimidine Biosynthesis

1. Pyridoxine kinase, EC 2.7.1.35
   ATP + pyridoxamine -> ADP + pyridoxamine 5'-phosphate  (cytosol)
2. Hypothetical enzyme, EC 3.1.3.-
   pyridoxamine 5'-phosphate + H2O -> pyridoxamine + phosphate  (cytosol)
Subsystem: Pyridoxine (vitamin B6) metabolism

1. 1,3-beta-D-glucan-UDP glucosyltransferase, EC 2.4.1.34
   UDP-glucose -> UDP + 1,3-beta-D-glucan  (cytosol)
2. Glucan 1,3-beta-glucosidase, EC 3.2.1.58
   H2O + 1,3-beta-D-glucan -> alpha-D-glucose  (cytosol)
Subsystem: Starch and sucrose metabolism

1. GTP/GDP translocase, mitochondrial (electroneutral)
   GDP [mitochondria] + GTP [cytosol] + H(+) [cytosol] -> GDP [cytosol] + GTP [mitochondria] + H(+) [mitochondria]
2. AKG transporter, mitochonrial
   2-oxoglutarate [cytosol] + citrate [mitochondria] <-> 2-oxoglutarate [mitochondria] + citrate [cytosol]
Subsystem: Transport, Mitochondrial

1. N-Formyl-L-kynurenine amidohydrolase
   L-formylkynurenine + H2O <-> L-kynurenine + formate  (cytosol)
Subsystem: Tyrosine, Tryptophan, and Phenylalanine Metabolism

1. xylitol dehydrogenase (D-xyulose-forming)
   NAD(+) + xylitol -> NADH + D-xylulose  (cytosol)
Subsystem: Xylose Metabolism

1. phosphopantothenoylcysteine synthetase
   L-cysteine + CTP + (R)-4'-phosphopantothenate -> CMP + diphosphate + N-((R)-4'-phosphopantothenoyl)-L-cysteine  (cytosol)
Subsystem: Pantothenate and CoA biosynthesis